Purine metabolism in Sphaerochaeta pleomorpha (strain ATCC BAA-1885 / DSM 22778 / Grapes)
Subsystem of Path2Models BMID000000141182, a genome-scale metabolic model of Sphaerochaeta pleomorpha (strain ATCC BAA-1885 / DSM 22778 / Grapes). It holds 86 reactions and 68 genes.
The model assigns no subsystems; reactions are grouped by the KEGG pathway of their KEGG reaction, so a group may be only a fragment of its pathway. Arrows are two-way because the pipeline did not curate directions.

1. ATP:pyruvate 2-O-phosphotransferase, EC 2.7.1.40
   pyruvate + ATP <-> H(+) + ADP + phosphoenolpyruvate  (intracellular)
   Genes: SpiGrapes_2243
   KEGG R00200

2. GTP:pyruvate 2-O-phosphotransferase, EC 2.7.1.40
   H(+) + pyruvate + GTP <-> H(+) + GDP(2-) + phosphoenolpyruvate  (intracellular)
   Genes: SpiGrapes_2243
   KEGG R00430

3. 2'-Deoxyguanosine 5'-diphosphate:oxidized-thioredoxin 2'-oxidoreductase, EC 1.17.4.1
   thioredoxin + GDP(2-) <-> thioredoxin disulfide + H2O + dGDP  (intracellular)
   Genes: SpiGrapes_1859
   KEGG R02019

4. dGTP:pyruvate 2-O-phosphotransferase, EC 2.7.1.40
   pyruvate + dGTP(3-) <-> H(+) + dGDP + phosphoenolpyruvate  (intracellular)
   Genes: SpiGrapes_2243
   KEGG R01858

5. ATP:dGDP phosphotransferase, EC 2.7.4.6
   H(+) + ATP + dGDP <-> dGTP(3-) + ADP  (intracellular)
   Genes: SpiGrapes_2243
   KEGG R01857

6. 2'-Deoxyguanosine 5'-triphosphate:oxydized-thioredoxin 2'-oxidoreductase, EC 1.17.4.2
   thioredoxin + GTP <-> thioredoxin disulfide + H2O + dGTP(3-)  (intracellular)
   Genes: SpiGrapes_1913
   KEGG R02020

7. Deoxyguanosine 5'-triphosphate:DNA deoxynucleotidyltransferase (DNA-directed), EC 2.7.7.7
   diphosphate(3-) + DNA <-> dGTP(3-) + DNA  (intracellular)
   Genes: SpiGrapes_0558 or SpiGrapes_1155 or SpiGrapes_1193 or SpiGrapes_1234 or SpiGrapes_1920 or SpiGrapes_1945 or SpiGrapes_2066 or SpiGrapes_2354
   KEGG R00376

8. dGTP triphosphohydrolase, EC 3.1.5.1
   H2O + dGTP(3-) <-> H(+) + triphosphate(4-) + 2'-deoxyguanosine  (intracellular)
   Genes: SpiGrapes_0634
   KEGG R01856

9. Deoxyguanosine:orthophosphate ribosyltransferase, EC 2.4.2.1, 2.4.2.4
   guanine + 2-deoxy-alpha-D-ribose 1-phosphate(2-) <-> 2'-deoxyguanosine + phosphate  (intracellular)
   Genes: SpiGrapes_0601 or SpiGrapes_1063 or SpiGrapes_1990
   KEGG R01969

10. 2'-Deoxyguanosine 5'-monophosphate phosphohydrolase, EC 3.1.3.2, 3.1.3.31, 3.1.3.5, 3.1.3.6, 3.6.1.11
   H2O + dGMP(2-) <-> 2'-deoxyguanosine + phosphate  (intracellular)
   Genes: SpiGrapes_2193
   KEGG R01968

11. ATP:deoxyguanosine 5'-phosphotransferase, EC 2.7.1.113, 2.7.1.74
   H(+) + dGMP(2-) + ADP <-> ATP + 2'-deoxyguanosine  (intracellular)
   Genes: SpiGrapes_2193
   KEGG R01967

12. 2'-Deoxyguanosine 5'-triphosphate diphosphohydrolase, EC 3.5.4.25, 3.6.1.-, 3.6.1.19, 3.6.1.23, 3.6.1.55, 3.6.1.56
   H2O + dGTP(3-) <-> H(+) + diphosphate(3-) + dGMP(2-)  (intracellular)
   Genes: SpiGrapes_0801
   KEGG R01855

13. 5-phosphoribosylamine:diphosphate phospho-alpha-D-ribosyltransferase (glutamate-amidating), EC 2.4.2.14
   H2O + L-glutamine zwitterion + 5-phosphoribosyl diphosphate <-> diphosphate(3-) + 5-phosphonato-D-ribosylaminium(1-) + L-glutamate  (intracellular)
   Genes: SpiGrapes_2659
   KEGG R01072

14. Xanthosine-5'-phosphate:L-glutamine amido-ligase (AMP-forming), EC 6.3.4.1, 6.3.5.2
   H2O + 5'-xanthylate(2-) + ATP + L-glutamine zwitterion <-> 2 H(+) + diphosphate(3-) + GMP(3-) + AMP + L-glutamate  (intracellular)
   Genes: SpiGrapes_1171
   KEGG R01231

15. 5'-Phosphoribosylformylglycinamide:L-glutamine amido-ligase (ADP-forming), EC 6.3.5.3
   H2O + ATP + L-glutamine zwitterion + N(2)-formyl-N(1)-(5-phospho-D-ribosyl)glycinamide(2-) <-> H(+) + 2-(Formamido)-N1-(5-prime-phosphoribosyl)acetamidine + ADP + L-glutamate + phosphate  (intracellular)
   Genes: SpiGrapes_2664
   KEGG R04463

16. 2-(Formamido)-N1-(5-phosphoribosyl)acetamidine cyclo-ligase (ADP-forming), EC 6.3.3.1
   H(+) + ATP + 2-(Formamido)-N1-(5-prime-phosphoribosyl)acetamidine <-> H(+) + 5-amino-1-(5-phosphonato-D-ribosyl)imidazol-3-ium + ADP + phosphate  (intracellular)
   Genes: SpiGrapes_2660
   KEGG R04208

17. Xanthosine-5'-phosphate:ammonia ligase (AMP-forming), EC 6.3.4.1, 6.3.5.2
   2 H(+) + diphosphate(3-) + GMP(3-) + AMP <-> NH4(+) + 5'-xanthylate(2-) + ATP  (intracellular)
   Genes: SpiGrapes_1171
   KEGG R01230

18. Deoxyadenosine aminohydrolase, EC 3.5.4.17, 3.5.4.4
   H(+) + H2O + 2'-deoxyadenosine <-> NH4(+) + 2'-deoxyinosine  (intracellular)
   Genes: SpiGrapes_2029
   KEGG R02556

19. Deoxyinosine:orthophosphate ribosyltransferase, EC 2.4.2.1, 2.4.2.4
   hypoxanthine + 2-deoxy-alpha-D-ribose 1-phosphate(2-) <-> phosphate + 2'-deoxyinosine  (intracellular)
   Genes: SpiGrapes_0601 or SpiGrapes_1063 or SpiGrapes_1990
   KEGG R02748

20. Adenosine aminohydrolase, EC 3.5.4.4
   H(+) + H2O + adenosine <-> NH4(+) + inosine  (intracellular)
   Genes: SpiGrapes_2029
   KEGG R01560

21. Inosine 5'-monophosphate phosphohydrolase, EC 3.1.3.1, 3.1.3.31, 3.1.3.5
   inosine + phosphate <-> IMP(2-) + H2O  (intracellular)
   Genes: SpiGrapes_2193
   KEGG R01126

22. IMP:L-aspartate ligase (GDP-forming), EC 6.3.4.4
   H(+) + IMP(2-) + L-aspartate(1-) + GTP <-> 2 H(+) + GDP(2-) + N(6)-(1,2-dicarboxylatoethyl)-AMP(4-) + phosphate  (intracellular)
   Genes: SpiGrapes_1330
   KEGG R01135

23. N6-(1,2-dicarboxyethyl)AMP AMP-lyase (fumarate-forming), EC 4.3.2.2
   AMP + fumarate(2-) <-> N(6)-(1,2-dicarboxylatoethyl)-AMP(4-)  (intracellular)
   Genes: SpiGrapes_1357
   KEGG R01083

24. polyribonucleotide:phosphate guanylyltransferase, EC 2.7.7.8
   A 3'-phosphopolynucleotide + phosphate <-> GDP(2-) + A 3'-phosphopolynucleotide  (intracellular)
   Genes: SpiGrapes_0414
   KEGG R00439

25. polyribonucleotide:phosphate adenylyltransferase, EC 2.7.7.8
   A 3'-phosphopolynucleotide + phosphate <-> A 3'-phosphopolynucleotide + ADP  (intracellular)
   Genes: SpiGrapes_0414
   KEGG R00437

26. ATP:polynucleotide adenylyltransferase, EC 2.7.7.19, 2.7.7.48, 2.7.7.6
   ATP + A 3'-phosphopolynucleotide <-> diphosphate(3-) + A 3'-phosphopolynucleotide  (intracellular)
   Genes: SpiGrapes_2128 or SpiGrapes_2129 or SpiGrapes_2159
   KEGG R00435

27. GTP:RNA guanylyltransferase (DNA-directed), EC 2.7.7.48, 2.7.7.6
   A 3'-phosphopolynucleotide + GTP <-> diphosphate(3-) + A 3'-phosphopolynucleotide  (intracellular)
   Genes: SpiGrapes_2128 or SpiGrapes_2129 or SpiGrapes_2159
   KEGG R00441

28. ATP diphosphate-lyase (cyclizing; 3',5'-cyclic-AMP-forming), EC 4.6.1.1
   ATP <-> diphosphate(3-) + 3',5'-cyclic AMP(1-)  (intracellular)
   Genes: SpiGrapes_0298
   KEGG R00089

29. Deoxyadenosine 5'-triphosphate:DNA deoxynucleotidyltransferase (DNA-directed), EC 2.7.7.7
   diphosphate(3-) + DNA <-> dATP + DNA  (intracellular)
   Genes: SpiGrapes_0558 or SpiGrapes_1155 or SpiGrapes_1193 or SpiGrapes_1234 or SpiGrapes_1920 or SpiGrapes_1945 or SpiGrapes_2066 or SpiGrapes_2354
   KEGG R00375

30. 2'-Deoxyadenosine 5'-triphosphate:oxydized-thioredoxin 2'-oxidoreductase, EC 1.17.4.2
   thioredoxin + ATP <-> thioredoxin disulfide + H2O + dATP  (intracellular)
   Genes: SpiGrapes_1913
   KEGG R02014

31. dATP:pyruvate 2-O-phosphotransferase, EC 2.7.1.40
   pyruvate + dATP <-> H(+) + dADP + phosphoenolpyruvate  (intracellular)
   Genes: SpiGrapes_2243
   KEGG R01138

32. 2'-Deoxyadenosine 5'-diphosphate:oxidized-thioredoxin 2'-oxidoreductase, EC 1.17.4.1
   thioredoxin + ADP <-> thioredoxin disulfide + H2O + dADP  (intracellular)
   Genes: SpiGrapes_1859
   KEGG R02017

33. ATP:dAMP phosphotransferase, EC 2.7.4.11, 2.7.4.3
   dADP + ADP <-> ATP + dAMP  (intracellular)
   Genes: SpiGrapes_0314
   KEGG R01547

34. 2'-Deoxyadenosine 5'-monophosphate phosphohydrolase, EC 3.1.3.5
   H2O + dAMP <-> 2'-deoxyadenosine + phosphate  (intracellular)
   Genes: SpiGrapes_2193
   KEGG R02088

35. Deoxyadenosine:orthophosphate ribosyltransferase, EC 2.4.2.1, 2.4.2.4
   adenine + 2-deoxy-alpha-D-ribose 1-phosphate(2-) <-> 2'-deoxyadenosine + phosphate  (intracellular)
   Genes: SpiGrapes_0601 or SpiGrapes_1063 or SpiGrapes_1990
   KEGG R02557

36. ATP:deoxyadenosine 5'-phosphotransferase, EC 2.7.1.74, 2.7.1.76
   H(+) + dAMP + ADP <-> ATP + 2'-deoxyadenosine  (intracellular)
   Genes: SpiGrapes_2193
   KEGG R02089

37. ATP:dADP phosphotransferase, EC 2.7.4.6
   ATP + dADP <-> dATP + ADP  (intracellular)
   Genes: SpiGrapes_2243
   KEGG R01137

38. AMP:diphosphate phospho-D-ribosyltransferase, EC 2.4.2.7, 2.4.2.8
   adenine + 5-phosphoribosyl diphosphate <-> diphosphate(3-) + AMP  (intracellular)
   Genes: SpiGrapes_0529
   KEGG R00190

39. IMP:diphosphate phospho-D-ribosyltransferase, EC 2.4.2.8
   hypoxanthine + 5-phosphoribosyl diphosphate <-> diphosphate(3-) + IMP(2-)  (intracellular)
   Genes: SpiGrapes_1328
   KEGG R01132

40. IMP:NAD+ oxidoreductase, EC 1.1.1.205
   H(+) + NADH(2-) + 5'-xanthylate(2-) <-> IMP(2-) + H2O + NAD(+)  (intracellular)
   Genes: SpiGrapes_0325
   KEGG R01130

41. Inosine 5'-triphosphate pyrophosphohydrolase, EC 3.6.1.-, 3.6.1.19, 3.6.1.8
   H2O + ITP(3-) <-> H(+) + diphosphate(3-) + IMP(2-)  (intracellular)
   Genes: SpiGrapes_0435 or SpiGrapes_0801
   KEGG R00720

42. IMP 1,2-hydrolase (decyclizing), EC 2.1.2.3, 3.5.4.10
   IMP(2-) + H2O <-> 5-formamido-1-(5-phospho-D-ribosyl)imidazole-4-carboxamide(2-)  (intracellular)
   Genes: SpiGrapes_2662
   KEGG R01127

43. 10-Formyltetrahydrofolate:5'-phosphoribosyl-5-amino-4-imidazolecarboxamide formyltransferase, EC 2.1.2.3
   10-formyltetrahydrofolate(2-) + 5-amino-1-(5-phospho-D-ribosyl)imidazole-4-carboxamide(2-) <-> 5-formamido-1-(5-phospho-D-ribosyl)imidazole-4-carboxamide(2-) + (6S)-5,6,7,8-tetrahydrofolate  (intracellular)
   Genes: SpiGrapes_2662
   KEGG R04560

44. 5-formaminoimidazole-4-carboxamide-1-beta-D-ribofuranosyl 5'-monophosphate synthetase, EC 6.3.4.-
   ATP + 5-amino-1-(5-phospho-D-ribosyl)imidazole-4-carboxamide(2-) + formate <-> 5-formamido-1-(5-phospho-D-ribosyl)imidazole-4-carboxamide(2-) + ADP + phosphate  (intracellular)
   Genes: SpiGrapes_2662
   KEGG R06975

45. 10-Formyltetrahydrofolate:5'-phosphoribosylglycinamide formyltransferase, EC 2.1.2.2
   H(+) + N(2)-formyl-N(1)-(5-phospho-D-ribosyl)glycinamide(2-) + (6S)-5,6,7,8-tetrahydrofolate <-> 10-formyltetrahydrofolate(2-) + N(1)-(5-phospho-D-ribosyl)glycinamide(1-)  (intracellular)
   Genes: SpiGrapes_2662
   KEGG R04325

46. 5-Phospho-D-ribosylamine:glycine ligase (ADP-forming), EC 6.3.4.13
   H(+) + N(1)-(5-phospho-D-ribosyl)glycinamide(1-) + ADP + phosphate <-> glycine + ATP + 5-phosphonato-D-ribosylaminium(1-)  (intracellular)
   Genes: SpiGrapes_2663
   KEGG R04144

47. 5'-Inosinate phosphoribohydrolase, EC 3.2.2.12
   hypoxanthine + D-ribose 5-phosphate <-> IMP(2-) + H2O  (intracellular)
   Genes: SpiGrapes_1328
   KEGG R01128

48. XMP:pyrophosphate phosphoribosyltransferase, EC 2.4.2.22, 2.4.2.8
   9H-xanthine + 5-phosphoribosyl diphosphate <-> diphosphate(3-) + 5'-xanthylate(2-)  (intracellular)
   Genes: SpiGrapes_1328
   KEGG R02142

49. GMP:diphosphate 5-phospho-alpha-D-ribosyltransferase, EC 2.4.2.22, 2.4.2.7, 2.4.2.8
   guanine + 5-phosphoribosyl diphosphate <-> diphosphate(3-) + GMP(3-)  (intracellular)
   Genes: SpiGrapes_1328 or SpiGrapes_0529
   KEGG R01229

50. Guanosine 5'-monophosphate phosphohydrolase, EC 3.1.3.1, 3.1.3.2, 3.1.3.25, 3.1.3.31, 3.1.3.5, 3.1.3.6, 3.6.1.11
   guanosine + phosphate <-> GMP(3-) + H2O  (intracellular)
   Genes: SpiGrapes_2193
   KEGG R01227

51. GTP diphosphohydrolase (diphosphate-forming), EC 3.5.4.25, 3.6.1.19, 3.6.1.55, 3.6.1.8, 3.6.1.9
   H2O + GTP <-> H(+) + diphosphate(3-) + GMP(3-)  (intracellular)
   Genes: SpiGrapes_0435 or SpiGrapes_0801
   KEGG R00426

52. XTP pyrophosphohydrolase, EC 3.6.1.-, 3.6.1.19
   H(+) + diphosphate(3-) + 5'-xanthylate(2-) <-> XTP(3-) + H2O  (intracellular)
   Genes: SpiGrapes_0801
   KEGG R02720

53. ATP diphosphohydrolase (diphosphate-forming), EC 3.6.1.8, 6.5.1.1, 6.5.1.3
   H2O + ATP <-> H(+) + diphosphate(3-) + AMP  (intracellular)
   Genes: SpiGrapes_0435
   KEGG R00087

54. 2'-Deoxyinosine-5'-triphosphate pyrophosphohydrolase, EC 3.6.1.-, 3.6.1.19
   dITP + H2O <-> H(+) + diphosphate(3-) + dIMP  (intracellular)
   Genes: SpiGrapes_0801
   KEGG R03531

55. GTP diphosphate-lyase (cyclizing; 3',5'-cyclic-GMP-forming), EC 4.6.1.1, 4.6.1.2
   diphosphate(3-) + 3',5'-cyclic GMP(1-) <-> GTP  (intracellular)
   Genes: SpiGrapes_0298
   KEGG R00434

56. 1-(5'-Phosphoribosyl)-5-amino-4-imidazolecarboxamide:pyrophosphate phosphoribosyltransferase, EC 2.4.2.7
   5-phosphoribosyl diphosphate + 5-amino-4-imidazolecarboxyamide <-> diphosphate(3-) + 5-amino-1-(5-phospho-D-ribosyl)imidazole-4-carboxamide(2-)  (intracellular)
   Genes: SpiGrapes_0529
   KEGG R04378

57. 1-(5'-Phosphoribosyl)-5-amino-4-(N-succinocarboxamide)-imidazole AMP-lyase, EC 4.3.2.2
   (2S)-2-[5-amino-1-(5-O-phosphonato-beta-D-ribosyl)imidazole-4-carboxamido]succinate <-> 5-amino-1-(5-phospho-D-ribosyl)imidazole-4-carboxamide(2-) + fumarate(2-)  (intracellular)
   Genes: SpiGrapes_1357
   KEGG R04559

58. Xanthosine 5'-phosphate phosphohydrolase, EC 3.1.3.5
   H2O + 5'-xanthylate(2-) <-> xanthosine + phosphate  (intracellular)
   Genes: SpiGrapes_2193
   KEGG R02719

59. Xanthosine:orthophosphate ribosyltransferase, EC 2.4.2.-, 2.4.2.1
   9H-xanthine + alpha-D-ribose 1-phosphate(2-) <-> xanthosine + phosphate  (intracellular)
   Genes: SpiGrapes_0601 or SpiGrapes_1063 or SpiGrapes_1990
   KEGG R02297

60. hypoxanthine:NAD+ oxidoreductase, EC 1.1.1.204, 1.17.1.4
   H2O + hypoxanthine + NAD(+) <-> H(+) + NADH(2-) + 9H-xanthine  (intracellular)
   Genes: SpiGrapes_1151 or SpiGrapes_1152 or SpiGrapes_1779 or SpiGrapes_1780
   KEGG R01768

61. xanthine:NAD+ oxidoreductase, EC 1.1.1.204, 1.17.1.4
   H(+) + NADH(2-) + 7,9-dihydro-1H-purine-2,6,8(3H)-trione <-> 9H-xanthine + H2O + NAD(+)  (intracellular)
   Genes: SpiGrapes_1151 or SpiGrapes_1152 or SpiGrapes_1779 or SpiGrapes_1780
   KEGG R02103

62. Hypoxanthine:oxygen oxidoreductase, EC 1.17.1.4, 1.17.3.2, 1.2.3.11
   H2O + hypoxanthine + dioxygen <-> 9H-xanthine + hydrogen peroxide  (intracellular)
   Genes: SpiGrapes_1151 or SpiGrapes_1152 or SpiGrapes_1779 or SpiGrapes_1780
   KEGG R01769

63. Xanthine:oxygen oxidoreductase, EC 1.17.3.2
   hydrogen peroxide + 7,9-dihydro-1H-purine-2,6,8(3H)-trione <-> 9H-xanthine + H2O + dioxygen  (intracellular)
   Genes: SpiGrapes_1151 or SpiGrapes_1152 or SpiGrapes_1779 or SpiGrapes_1780
   KEGG R02107

64. ATP:GDP phosphotransferase, EC 2.7.4.6, 2.7.4.8
   H(+) + GTP + ADP <-> ATP + GDP(2-)  (intracellular)
   Genes: SpiGrapes_2243
   KEGG R00330

65. inosine:phosphate alpha-D-ribosyltransferase, EC 2.4.2.1, 2.4.2.15, 2.4.2.44
   hypoxanthine + alpha-D-ribose 1-phosphate(2-) <-> inosine + phosphate  (intracellular)
   Genes: SpiGrapes_0601 or SpiGrapes_1063 or SpiGrapes_1990
   KEGG R01863

66. Inosine ribohydrolase, EC 3.2.2.1, 3.2.2.2, 3.2.2.8
   H2O + inosine <-> hypoxanthine + beta-D-ribose  (intracellular)
   Genes: SpiGrapes_1061
   KEGG R01770

67. Guanosine ribohydrolase, EC 3.2.2.1, 3.2.2.2, 3.2.2.8
   H2O + guanosine <-> guanine + beta-D-ribose  (intracellular)
   Genes: SpiGrapes_1061
   KEGG R01677

68. Adenosine ribohydrolase, EC 3.2.2.1, 3.2.2.7, 3.2.2.8
   H2O + adenosine <-> adenine + beta-D-ribose  (intracellular)
   Genes: SpiGrapes_1061 or SpiGrapes_0601 or SpiGrapes_1063 or SpiGrapes_1990
   KEGG R01245

69. Adenine aminohydrolase, EC 3.5.4.2
   H(+) + adenine + H2O <-> NH4(+) + hypoxanthine  (intracellular)
   Genes: SpiGrapes_0878 or SpiGrapes_3182
   KEGG R01244

70. (S)-ureidoglycolate amidohydrolase (decarboxylating), EC 3.5.3.19
   2 H(+) + H2O + (-)-ureidoglycolate <-> CO(2) + 2 NH4(+) + glyoxylate  (intracellular)
   Genes: SpiGrapes_0181
   KEGG R00469

71. ATP:carbamate phosphotransferase, EC 2.7.2.2
   2 H(+) + carbamoyl phosphate(2-) + ADP <-> CO(2) + NH4(+) + ATP  (intracellular)
   Genes: SpiGrapes_0120
   KEGG R00150

72. Adenosine:phosphate alpha-D-ribosyltransferase, EC 2.4.2.1, 2.4.2.28
   adenosine + phosphate <-> adenine + alpha-D-ribose 1-phosphate(2-)  (intracellular)
   Genes: SpiGrapes_0601 or SpiGrapes_1063 or SpiGrapes_1990 or SpiGrapes_1061
   KEGG R01561

73. D-Ribose 1,5-phosphomutase, EC 5.4.2.2, 5.4.2.7
   alpha-D-ribose 1-phosphate(2-) <-> D-ribose 5-phosphate  (intracellular)
   Genes: SpiGrapes_2961
   KEGG R01057

74. ATP:D-ribose-5-phosphate diphosphotransferase, EC 2.7.6.1
   H(+) + AMP + 5-phosphoribosyl diphosphate <-> ATP + D-ribose 5-phosphate  (intracellular)
   Genes: SpiGrapes_2922
   KEGG R01049

75. ADP-ribose ribophosphohydrolase, EC 3.6.1.-, 3.6.1.13, 3.6.1.21, 3.6.1.53
   H2O + ADP-D-ribose <-> 2 H(+) + AMP + D-ribose 5-phosphate  (intracellular)
   Genes: SpiGrapes_0988
   KEGG R01054

76. guanosine:phosphate alpha-D-ribosyltransferase, EC 2.4.2.1, 2.4.2.15
   guanine + alpha-D-ribose 1-phosphate(2-) <-> guanosine + phosphate  (intracellular)
   Genes: SpiGrapes_0601 or SpiGrapes_1063 or SpiGrapes_1990
   KEGG R02147

77. 1-(5-Phosphoribosyl)-5-amino-4-carboxyimidazole:L-aspartate ligase (ADP-forming), EC 6.3.2.6
   H(+) + (2S)-2-[5-amino-1-(5-O-phosphonato-beta-D-ribosyl)imidazole-4-carboxamido]succinate + ADP + phosphate <-> ATP + L-aspartate(1-) + 5-amino-1-(5-phosphonato-D-ribosyl)imidazole-4-carboxylate  (intracellular)
   Genes: SpiGrapes_2658
   KEGG R04591

78. 5-carboxyamino-1-(5-phospho-D-ribosyl)imidazole carboxymutase, EC 5.4.99.18
   5-amino-1-(5-phosphonato-D-ribosyl)imidazole-4-carboxylate <-> 5-carboxylatoamino-1-(5-O-phosphonato-D-ribosyl)imidazole(3-)  (intracellular)
   Genes: SpiGrapes_2657
   KEGG R07405

79. ATP:AMP phosphotransferase, EC 2.7.4.3
   AMP + ATP <-> 2 ADP  (intracellular)
   Genes: SpiGrapes_0314
   KEGG R00127

80. ATP:GTP 3'-diphosphotransferase, EC 2.7.6.5
   H(+) + AMP + guanosine 3'-diphosphate 5'-triphosphate <-> ATP + GTP  (intracellular)
   Genes: SpiGrapes_2740
   KEGG R00429

81. 2',3'-Cyclic GMP 3'-nucleotidohydrolase, EC 3.1.4.16
   H2O + 2',3'-cyclic GMP <-> H(+) + 3'-GMP  (intracellular)
   Genes: SpiGrapes_0277 or SpiGrapes_3266
   KEGG R05135

82. 2',3'-Cyclic AMP 3'-nucleotidohydrolase, EC 3.1.4.16
   H2O + 2',3'-cyclic AMP <-> H(+) + 3'-AMP  (intracellular)
   Genes: SpiGrapes_0277 or SpiGrapes_3266
   KEGG R03537

83. ATP phosphohydrolase, EC 3.6.3.6
   H2O + ATP <-> H(+) + ADP + phosphate  (intracellular)
   Genes: SpiGrapes_0435 or SpiGrapes_0341 or SpiGrapes_0343 or SpiGrapes_0344 or SpiGrapes_0345 or SpiGrapes_0346 or SpiGrapes_0347 or SpiGrapes_0736 or SpiGrapes_0737 or SpiGrapes_0738 or SpiGrapes_0739 or SpiGrapes_0740 or SpiGrapes_0741 or SpiGrapes_0742 or SpiGrapes_0743 or SpiGrapes_0744
   KEGG R00086

84. ATP:ADP phosphatransferase, EC 2.4.2.12, 2.7.4.6, 3.6.4.10
   ATP + ADP <-> ATP + ADP  (intracellular)
   Genes: SpiGrapes_2243
   KEGG R00124

85. ATP:adenosine 5'-phosphotransferase, EC 2.7.1.20, 2.7.1.74
   H(+) + AMP + ADP <-> adenosine + ATP  (intracellular)
   Genes: SpiGrapes_2193
   KEGG R00185

86. Adenosine 5'-monophosphate phosphohydrolase, EC 3.1.3.1, 3.1.3.2, 3.1.3.31, 3.1.3.5, 3.1.3.6, 3.6.1.11, 3.6.1.5, 3.6.1.9
   adenosine + phosphate <-> AMP + H2O  (intracellular)
   Genes: SpiGrapes_2193
   KEGG R00183

Genes: SpiGrapes_2243, SpiGrapes_2922, SpiGrapes_2961, SpiGrapes_1859, SpiGrapes_2659, SpiGrapes_2663, SpiGrapes_2660, SpiGrapes_2662, SpiGrapes_1357, SpiGrapes_2658, SpiGrapes_0414, SpiGrapes_0298, SpiGrapes_2128, SpiGrapes_2129, SpiGrapes_2159, SpiGrapes_1913, SpiGrapes_0558, SpiGrapes_1155, SpiGrapes_1193, SpiGrapes_1234, SpiGrapes_1920, SpiGrapes_1945, SpiGrapes_2066, SpiGrapes_2354, SpiGrapes_0314, SpiGrapes_1330, SpiGrapes_2193, SpiGrapes_0529, SpiGrapes_2029, SpiGrapes_0601, SpiGrapes_1063, SpiGrapes_1990, SpiGrapes_0878, SpiGrapes_3182, SpiGrapes_0325, SpiGrapes_1171, SpiGrapes_1328, SpiGrapes_1061, SpiGrapes_0181, SpiGrapes_2740, SpiGrapes_1151, SpiGrapes_1152, SpiGrapes_1779, SpiGrapes_1780, SpiGrapes_2664, SpiGrapes_0435, SpiGrapes_0801, SpiGrapes_0277, SpiGrapes_3266, SpiGrapes_0634, SpiGrapes_0341, SpiGrapes_0343, SpiGrapes_0344, SpiGrapes_0345, SpiGrapes_0346, SpiGrapes_0347, SpiGrapes_0736, SpiGrapes_0737, SpiGrapes_0738, SpiGrapes_0739, SpiGrapes_0740, SpiGrapes_0741, SpiGrapes_0742, SpiGrapes_0743, SpiGrapes_0744, SpiGrapes_0988, SpiGrapes_0120, SpiGrapes_2657